ecModel_batch (SysBioChalmers/EnzymeConstrained_humanModels): Sphingolipid metabolism (part 1 of 2)
Organism: Homo sapiens
317 reactions and 134 genes.

1. HMR_8197
   beta-GalNAc-globoside + H+ + UDP => globoside + UDP-N-acetyl-D-galactosamine  (lysosome)

2. HMR_8224
   acetyl-CoA + GD3 => 9-O-acetylated-GD3 + CoA  (cytosol)
   Genes: SLC33A1

3. HMR_8227
   acetyl-CoA + GT3 => 9-O-acetylated-GT3 + CoA  (cytosol)
   Genes: SLC33A1

4. Alkaline Ceramidase 2 (Acer2) Or Alkaline Ceramidase 3 (Acer3)
   H2O + dihydroceramide pool => R Total + sphinganine  (Golgi apparatus)
   Genes: ACER3 or ACER2 Closed in the default model.

5. Alkaline Ceramidase 3 (Acer3) Or Alkaline Ceramidase 2 (Acer2)
   H2O + Phytoceramide => R Total + Phytosphingosine  (Golgi apparatus)
   Genes: ACER3 or ACER2 Closed in the default model.

6. Alkaline Ceramidase 3 (Acer3)
   H2O + Phytoceramide => R Total + Phytosphingosine  (endoplasmic reticulum)
   Genes: ACER3 Closed in the default model.

7. Sialidase, Plasma Membrane (Neu3)
   GD1c + H2O => N-acetylneuraminate + GM1b  (extracellular)

8. Sialidase, Plasma Membrane (Neu3) (No1)
   H2O + GM1b + 1.2077e-05 prot_Q9UQ49 => N-acetylneuraminate + GA1  (extracellular)
   Genes: NEU3

9. (No1)
   H+ [cytosol] + palmitoyl-CoA [cytosol] + serine [cytosol] + 0.00024155 prot_O15269 [extracellular] + 0.00024155 prot_O15270 [extracellular] + 0.00024155 prot_Q9NUV7 [extracellular] => 3-dehydrosphinganine [cytosol] + CO2 [cytosol] + CoA [cytosol]
   Genes: SPTLC1 and SPTLC2 and SPTLC3

10. (No1)
   3-dehydrosphinganine [cytosol] + H+ [cytosol] + NADPH [cytosol] + 0.00025961 prot_Q06136 [extracellular] => NADP+ [cytosol] + sphinganine [cytosol]
   Genes: KDSR

11. Dihydrosphingosine N-Acyltransferase, EC 4.1.1.33
   sphinganine + R Total Coenzyme A => CoA + dihydroceramide pool + H+  (cytosol) Closed in the default model.

12. RE2675
   dihydroceramide pool + H+ + NADH + O2 => ceramide pool + 2 H2O + NAD+  (cytosol)

13. Ceramide Diffusion (reversible)
   ceramide pool [cytosol] => ceramide pool [extracellular]

14. Ceramide Diffusion
   ceramide pool [extracellular] => ceramide pool [cytosol]

15. (arm)
   ceramide pool + PC-LD pool => pmet_HMR_0736  (cytosol)
   Genes: SGMS2 or SGMS1

16. (No1)
   0.00017921 prot_Q8NHU3 [extracellular] + pmet_HMR_0736 [cytosol] => 1,2-diacylglycerol-LD-PC pool [cytosol] + SM pool [cytosol]
   Genes: SGMS2

17. HMR_8245
   H2O + SM pool => sphingosylphosphorylcholine + fatty acid pool  (cytosol)

18. (arm)
   H2O + sphingosylphosphorylcholine => pmet_HMR_8246  (cytosol)
   Genes: SMPD3 or SMPD2 or SMPD4 or SMPD1 or ENPP7

19. (No1)
   6.193e-07 prot_Q9NY59 [extracellular] + pmet_HMR_8246 [cytosol] => H+ [cytosol] + phosphocholine [cytosol] + sphingosine [cytosol]
   Genes: SMPD3

20. (arm)
   ATP + sphingosine => pmet_HMR_0773  (cytosol)
   Genes: SPHK2 or DBP or SPHK1

21. (No1)
   0.0065053 prot_Q9NRA0 [extracellular] + pmet_HMR_0773 [cytosol] => ADP [cytosol] + H+ [cytosol] + sphingosine-1-phosphate [cytosol]
   Genes: SPHK2

22. (arm)
   H2O + sphingosine-1-phosphate => pmet_HMR_0775  (cytosol)
   Genes: PLPP1 or LPIN2 or LPIN3 or LPIN1 or PLPP2 or PLPP3

23. (No1)
   7.8468e-07 prot_O14494 [extracellular] + pmet_HMR_0775 [cytosol] => Pi [cytosol] + sphingosine [cytosol]
   Genes: PLPP1

24. (No2)
   7.8468e-07 prot_Q92539 [extracellular] + pmet_HMR_0775 [cytosol] => Pi [cytosol] + sphingosine [cytosol]
   Genes: LPIN2

25. (No3)
   7.8468e-07 prot_Q9BQK8 [extracellular] + pmet_HMR_0775 [cytosol] => Pi [cytosol] + sphingosine [cytosol]
   Genes: LPIN3

26. (No4)
   7.8468e-07 prot_Q14693 [extracellular] + pmet_HMR_0775 [cytosol] => Pi [cytosol] + sphingosine [cytosol]
   Genes: LPIN1

27. (No5)
   7.8468e-07 prot_O43688 [extracellular] + pmet_HMR_0775 [cytosol] => Pi [cytosol] + sphingosine [cytosol]
   Genes: PLPP2

28. (No6)
   7.8468e-07 prot_O14495 [extracellular] + pmet_HMR_0775 [cytosol] => Pi [cytosol] + sphingosine [cytosol]
   Genes: PLPP3

29. (No1)
   sphingosine-1-phosphate [cytosol] + 4.6529e-06 prot_O95470 [extracellular] => ethanolamine-phosphate [cytosol] + hexadecenal [cytosol]
   Genes: SGPL1

30. (No1)
   ethanolamine-phosphate [cytosol] + hexadecanal [cytosol] + 4.6529e-06 prot_O95470 [extracellular] => sphinganine-1-phosphate [cytosol]
   Genes: SGPL1

31. (arm)
   H2O + sphinganine-1-phosphate => pmet_HMR_0746  (cytosol)
   Genes: PLPP1 or LPIN2 or LPIN3 or LPIN1 or PLPP2 or PLPP3

32. (No1)
   pmet_HMR_0746 [cytosol] + 7.8468e-07 prot_O14494 [extracellular] => Pi [cytosol] + sphinganine [cytosol]
   Genes: PLPP1

33. (arm)
   ATP + sphinganine => pmet_HMR_0744  (cytosol)
   Genes: SPHK2 or DBP or SPHK1

34. (No1)
   pmet_HMR_0744 [cytosol] + 0.0065053 prot_Q9NRA0 [extracellular] => ADP [cytosol] + H+ [cytosol] + sphinganine-1-phosphate [cytosol]
   Genes: SPHK2

35. (No2)
   pmet_HMR_0744 [cytosol] + 0.0065053 prot_Q10586 [extracellular] => ADP [cytosol] + H+ [cytosol] + sphinganine-1-phosphate [cytosol]
   Genes: DBP

36. (No3)
   pmet_HMR_0744 [cytosol] + 0.0065053 prot_Q9NYA1 [extracellular] => ADP [cytosol] + H+ [cytosol] + sphinganine-1-phosphate [cytosol]
   Genes: SPHK1

37. (arm)
   sphinganine + acyl-CoA pool => pmet_HMR_0750  (cytosol)
   Genes: CERS4 or CERS5 or CERS2 or CERS3 or CERS6 or CERS1

38. (No1)
   pmet_HMR_0750 [cytosol] + 0.0046922 prot_Q9HA82 [extracellular] => CoA [cytosol] + dihydroceramide pool [cytosol] + H+ [cytosol]
   Genes: CERS4

39. (arm)
   dihydroceramide pool + H+ + NADPH + O2 => pmet_HMR_0715  (cytosol)
   Genes: DEGS1 or DEGS2

40. (No1)
   pmet_HMR_0715 [cytosol] + 0.00079365 prot_O15121 [extracellular] => H2O [cytosol] + NADP+ [cytosol] + phytoceramide pool [cytosol]
   Genes: DEGS1

41. (arm)
   H2O + phytoceramide pool => pmet_HMR_0716  (cytosol)
   Genes: ACER3 or ASAH1 or ACER1 or ACER2 or ASAH2

42. (No1)
   1.6614e-07 prot_Q9NUN7 [extracellular] + pmet_HMR_0716 [cytosol] => phytosphingosine [cytosol] + fatty acid pool [cytosol]
   Genes: ACER3

43. (reversible) (arm)
   sphinganine + fatty acid pool => pmet_HMR_0753_REV  (cytosol)
   Genes: ACER3 or ASAH1 or ACER1 or ACER2 or ASAH2

44. (reversible) (No1)
   1.6614e-07 prot_Q9NUN7 [extracellular] + pmet_HMR_0753_REV [cytosol] => dihydroceramide pool [cytosol] + H2O [cytosol]
   Genes: ACER3

45. (arm)
   dihydroceramide pool + H2O => pmet_HMR_0753  (cytosol)
   Genes: ACER3 or ASAH1 or ACER1 or ACER2 or ASAH2

46. (No1)
   1.6614e-07 prot_Q9NUN7 [extracellular] + pmet_HMR_0753 [cytosol] => sphinganine [cytosol] + fatty acid pool [cytosol]
   Genes: ACER3

47. (No2)
   3.0466e-05 prot_Q13510 [extracellular] + pmet_HMR_0753 [cytosol] => sphinganine [cytosol] + fatty acid pool [cytosol]
   Genes: ASAH1

48. (No3)
   3.0466e-05 prot_Q8TDN7 [extracellular] + pmet_HMR_0753 [cytosol] => sphinganine [cytosol] + fatty acid pool [cytosol]
   Genes: ACER1

49. (No4)
   3.0466e-05 prot_Q5QJU3 [extracellular] + pmet_HMR_0753 [cytosol] => sphinganine [cytosol] + fatty acid pool [cytosol]
   Genes: ACER2

50. (No5)
   3.0466e-05 prot_Q9NR71 [extracellular] + pmet_HMR_0753 [cytosol] => sphinganine [cytosol] + fatty acid pool [cytosol]
   Genes: ASAH2

51. (arm)
   dihydroceramide pool + H+ + NADPH + O2 => pmet_HMR_0754  (cytosol)
   Genes: DEGS1 or DEGS2

52. (No1)
   0.00079365 prot_O15121 [extracellular] + pmet_HMR_0754 [cytosol] => ceramide pool [cytosol] + 2 H2O [cytosol] + NADP+ [cytosol]
   Genes: DEGS1

53. (arm)
   ceramide pool + CoA + H+ => pmet_HMR_0758  (cytosol)
   Genes: CERS4 or CERS5 or CERS2 or CERS3 or CERS6 or CERS1

54. (No1)
   0.0046922 prot_Q9HA82 [extracellular] + pmet_HMR_0758 [cytosol] => sphingosine [cytosol] + acyl-CoA pool [cytosol]
   Genes: CERS4

55. (No2)
   0.0046922 prot_Q8N5B7 [extracellular] + pmet_HMR_0758 [cytosol] => sphingosine [cytosol] + acyl-CoA pool [cytosol]
   Genes: CERS5

56. (No3)
   0.0046922 prot_Q96G23 [extracellular] + pmet_HMR_0758 [cytosol] => sphingosine [cytosol] + acyl-CoA pool [cytosol]
   Genes: CERS2

57. (No4)
   0.0046922 prot_Q8IU89 [extracellular] + pmet_HMR_0758 [cytosol] => sphingosine [cytosol] + acyl-CoA pool [cytosol]
   Genes: CERS3

58. (No5)
   0.0046922 prot_Q6ZMG9 [extracellular] + pmet_HMR_0758 [cytosol] => sphingosine [cytosol] + acyl-CoA pool [cytosol]
   Genes: CERS6

59. (No6)
   0.0046922 prot_P27544 [extracellular] + pmet_HMR_0758 [cytosol] => sphingosine [cytosol] + acyl-CoA pool [cytosol]
   Genes: CERS1

60. (No1)
   ATP [cytosol] + ceramide pool [cytosol] + 0.00029219 prot_Q8TCT0 [extracellular] => ADP [cytosol] + ceramide-1P pool [cytosol] + H+ [cytosol]
   Genes: CERK

61. (arm)
   ceramide-1P pool + H2O => pmet_HMR_0767  (cytosol)
   Genes: PLPP1 or LPIN2 or PLPPR2 or PLPPR4 or PLPPR3 or LPIN3 or LPIN1 or PLPP2 or PLPP5 or PLPP3 or PLPP4

62. (No1)
   7.8468e-07 prot_O14494 [extracellular] + pmet_HMR_0767 [cytosol] => ceramide pool [cytosol] + Pi [cytosol]
   Genes: PLPP1

63. (No1)
   ceramide pool [cytosol] + UDP-glucose [cytosol] + 0.10322 prot_Q16739 [extracellular] => glucosylceramide pool [cytosol] + H+ [cytosol] + UDP [cytosol]
   Genes: UGCG

64. (arm)
   glucosylceramide pool + H2O => pmet_HMR_0762  (cytosol)
   Genes: GBA2 or GBA1 or GBA3

65. (No1)
   pmet_HMR_0762 [cytosol] + 7.9365e-06 prot_Q9HCG7 [extracellular] => ceramide pool [cytosol] + glucose [cytosol]
   Genes: GBA2

66. (No2)
   pmet_HMR_0762 [cytosol] + 7.9365e-06 prot_P04062 [extracellular] => ceramide pool [cytosol] + glucose [cytosol]
   Genes: GBA1

67. (No2)
   7.8468e-07 prot_Q92539 [extracellular] + pmet_HMR_0767 [cytosol] => ceramide pool [cytosol] + Pi [cytosol]
   Genes: LPIN2

68. (No3)
   pmet_HMR_0767 [cytosol] + 7.8468e-07 prot_Q96GM1 [extracellular] => ceramide pool [cytosol] + Pi [cytosol]
   Genes: PLPPR2

69. (No4)
   pmet_HMR_0767 [cytosol] + 7.8468e-07 prot_Q7Z2D5 [extracellular] => ceramide pool [cytosol] + Pi [cytosol]
   Genes: PLPPR4

70. (No5)
   pmet_HMR_0767 [cytosol] + 7.8468e-07 prot_Q6T4P5 [extracellular] => ceramide pool [cytosol] + Pi [cytosol]
   Genes: PLPPR3

71. (No6)
   7.8468e-07 prot_Q9BQK8 [extracellular] + pmet_HMR_0767 [cytosol] => ceramide pool [cytosol] + Pi [cytosol]
   Genes: LPIN3

72. (No7)
   7.8468e-07 prot_Q14693 [extracellular] + pmet_HMR_0767 [cytosol] => ceramide pool [cytosol] + Pi [cytosol]
   Genes: LPIN1

73. (No8)
   7.8468e-07 prot_O43688 [extracellular] + pmet_HMR_0767 [cytosol] => ceramide pool [cytosol] + Pi [cytosol]
   Genes: PLPP2

74. (No9)
   pmet_HMR_0767 [cytosol] + 7.8468e-07 prot_Q8NEB5 [extracellular] => ceramide pool [cytosol] + Pi [cytosol]
   Genes: PLPP5

75. (No10)
   7.8468e-07 prot_O14495 [extracellular] + pmet_HMR_0767 [cytosol] => ceramide pool [cytosol] + Pi [cytosol]
   Genes: PLPP3

76. (No11)
   pmet_HMR_0767 [cytosol] + 7.8468e-07 prot_Q5VZY2 [extracellular] => ceramide pool [cytosol] + Pi [cytosol]
   Genes: PLPP4

77. (No2)
   9.6106e-06 prot_Q6QHC5 [extracellular] + pmet_HMR_0754 [cytosol] => ceramide pool [cytosol] + 2 H2O [cytosol] + NADP+ [cytosol]
   Genes: DEGS2

78. (arm)
   dihydroceramide pool + NADP+ => pmet_HMR_8219  (cytosol)
   Genes: DEGS1 or DEGS2

79. (No1)
   0.00079365 prot_O15121 [extracellular] + pmet_HMR_8219 [cytosol] => ceramide pool [cytosol] + H+ [cytosol] + NADPH [cytosol]
   Genes: DEGS1

80. (No2)
   9.6106e-06 prot_Q6QHC5 [extracellular] + pmet_HMR_8219 [cytosol] => ceramide pool [cytosol] + H+ [cytosol] + NADPH [cytosol]
   Genes: DEGS2

81. (arm)
   dihydroceramide pool + FAD => pmet_HMR_8220  (cytosol)
   Genes: DEGS1 or DEGS2

82. (No1)
   0.00079365 prot_O15121 [extracellular] + pmet_HMR_8220 [cytosol] => ceramide pool [cytosol] + FADH2 [cytosol]
   Genes: DEGS1

83. (No2)
   9.6106e-06 prot_Q6QHC5 [extracellular] + pmet_HMR_8220 [cytosol] => ceramide pool [cytosol] + FADH2 [cytosol]
   Genes: DEGS2

84. Sphingolipid C-4 Hydroxylase (Des2) (No1)
   dihydroceramide pool [cytosol] + H+ [cytosol] + NADPH [cytosol] + O2 [cytosol] + 9.6106e-06 prot_Q6QHC5 [extracellular] => H2O [cytosol] + NADP+ [cytosol] + Phytoceramide [cytosol]
   Genes: DEGS2

85. (reversible) (No2)
   3.0466e-05 prot_Q13510 [extracellular] + pmet_HMR_0753_REV [cytosol] => dihydroceramide pool [cytosol] + H2O [cytosol]
   Genes: ASAH1

86. (reversible) (No3)
   3.0466e-05 prot_Q8TDN7 [extracellular] + pmet_HMR_0753_REV [cytosol] => dihydroceramide pool [cytosol] + H2O [cytosol]
   Genes: ACER1

87. (reversible) (No4)
   3.0466e-05 prot_Q5QJU3 [extracellular] + pmet_HMR_0753_REV [cytosol] => dihydroceramide pool [cytosol] + H2O [cytosol]
   Genes: ACER2

88. (reversible) (No5)
   3.0466e-05 prot_Q9NR71 [extracellular] + pmet_HMR_0753_REV [cytosol] => dihydroceramide pool [cytosol] + H2O [cytosol]
   Genes: ASAH2

89. (No2)
   pmet_HMR_0716 [cytosol] + 3.0466e-05 prot_Q13510 [extracellular] => phytosphingosine [cytosol] + fatty acid pool [cytosol]
   Genes: ASAH1

90. (No3)
   pmet_HMR_0716 [cytosol] + 3.0466e-05 prot_Q8TDN7 [extracellular] => phytosphingosine [cytosol] + fatty acid pool [cytosol]
   Genes: ACER1

91. (No4)
   pmet_HMR_0716 [cytosol] + 3.0466e-05 prot_Q5QJU3 [extracellular] => phytosphingosine [cytosol] + fatty acid pool [cytosol]
   Genes: ACER2

92. (No5)
   pmet_HMR_0716 [cytosol] + 3.0466e-05 prot_Q9NR71 [extracellular] => phytosphingosine [cytosol] + fatty acid pool [cytosol]
   Genes: ASAH2

93. (No2)
   pmet_HMR_0715 [cytosol] + 9.6106e-06 prot_Q6QHC5 [extracellular] => H2O [cytosol] + NADP+ [cytosol] + phytoceramide pool [cytosol]
   Genes: DEGS2

94. (No2)
   pmet_HMR_0750 [cytosol] + 0.0046922 prot_Q8N5B7 [extracellular] => CoA [cytosol] + dihydroceramide pool [cytosol] + H+ [cytosol]
   Genes: CERS5

95. (No3)
   pmet_HMR_0750 [cytosol] + 0.0046922 prot_Q96G23 [extracellular] => CoA [cytosol] + dihydroceramide pool [cytosol] + H+ [cytosol]
   Genes: CERS2

96. (No4)
   pmet_HMR_0750 [cytosol] + 0.0046922 prot_Q8IU89 [extracellular] => CoA [cytosol] + dihydroceramide pool [cytosol] + H+ [cytosol]
   Genes: CERS3

97. (No5)
   pmet_HMR_0750 [cytosol] + 0.0046922 prot_Q6ZMG9 [extracellular] => CoA [cytosol] + dihydroceramide pool [cytosol] + H+ [cytosol]
   Genes: CERS6

98. (No6)
   pmet_HMR_0750 [cytosol] + 0.0046922 prot_P27544 [extracellular] => CoA [cytosol] + dihydroceramide pool [cytosol] + H+ [cytosol]
   Genes: CERS1

99. (No2)
   pmet_HMR_0746 [cytosol] + 7.8468e-07 prot_Q92539 [extracellular] => Pi [cytosol] + sphinganine [cytosol]
   Genes: LPIN2

100. (No3)
   pmet_HMR_0746 [cytosol] + 7.8468e-07 prot_Q9BQK8 [extracellular] => Pi [cytosol] + sphinganine [cytosol]
   Genes: LPIN3

101. (No4)
   pmet_HMR_0746 [cytosol] + 7.8468e-07 prot_Q14693 [extracellular] => Pi [cytosol] + sphinganine [cytosol]
   Genes: LPIN1

102. (No5)
   pmet_HMR_0746 [cytosol] + 7.8468e-07 prot_O43688 [extracellular] => Pi [cytosol] + sphinganine [cytosol]
   Genes: PLPP2

103. (No6)
   pmet_HMR_0746 [cytosol] + 7.8468e-07 prot_O14495 [extracellular] => Pi [cytosol] + sphinganine [cytosol]
   Genes: PLPP3

104. HMR_0781, EC 1.3.1.27
   H+ + hexadecenal + NADPH => hexadecanal + NADP+  (cytosol)

105. (No2)
   0.0065053 prot_Q10586 [extracellular] + pmet_HMR_0773 [cytosol] => ADP [cytosol] + H+ [cytosol] + sphingosine-1-phosphate [cytosol]
   Genes: DBP

106. (No3)
   0.0065053 prot_Q9NYA1 [extracellular] + pmet_HMR_0773 [cytosol] => ADP [cytosol] + H+ [cytosol] + sphingosine-1-phosphate [cytosol]
   Genes: SPHK1

107. (No2)
   6.193e-07 prot_O60906 [extracellular] + pmet_HMR_8246 [cytosol] => H+ [cytosol] + phosphocholine [cytosol] + sphingosine [cytosol]
   Genes: SMPD2

108. (No3)
   6.193e-07 prot_Q9NXE4 [extracellular] + pmet_HMR_8246 [cytosol] => H+ [cytosol] + phosphocholine [cytosol] + sphingosine [cytosol]
   Genes: SMPD4

109. (No4)
   6.193e-07 prot_P17405 [extracellular] + pmet_HMR_8246 [cytosol] => H+ [cytosol] + phosphocholine [cytosol] + sphingosine [cytosol]
   Genes: SMPD1

110. (No5)
   6.193e-07 prot_Q6UWV6 [extracellular] + pmet_HMR_8246 [cytosol] => H+ [cytosol] + phosphocholine [cytosol] + sphingosine [cytosol]
   Genes: ENPP7

111. Sphingomyelin Deacylase
   H2O + SM pool => sphingosylphosphorylcholine + R Total  (cytosol) Closed in the default model.

112. (arm)
   H2O + SM pool => pmet_HMR_0795  (cytosol)
   Genes: SMPD3 or SMPD2 or SMPD4 or SMPD1 or ENPP7

113. (No1)
   pmet_HMR_0795 [cytosol] + 6.193e-07 prot_Q9NY59 [extracellular] => ceramide pool [cytosol] + H+ [cytosol] + phosphocholine [cytosol]
   Genes: SMPD3

114. (No2)
   pmet_HMR_0795 [cytosol] + 6.193e-07 prot_O60906 [extracellular] => ceramide pool [cytosol] + H+ [cytosol] + phosphocholine [cytosol]
   Genes: SMPD2

115. (No3)
   pmet_HMR_0795 [cytosol] + 6.193e-07 prot_Q9NXE4 [extracellular] => ceramide pool [cytosol] + H+ [cytosol] + phosphocholine [cytosol]
   Genes: SMPD4

116. (No4)
   pmet_HMR_0795 [cytosol] + 6.193e-07 prot_P17405 [extracellular] => ceramide pool [cytosol] + H+ [cytosol] + phosphocholine [cytosol]
   Genes: SMPD1

117. (No5)
   pmet_HMR_0795 [cytosol] + 6.193e-07 prot_Q6UWV6 [extracellular] => ceramide pool [cytosol] + H+ [cytosol] + phosphocholine [cytosol]
   Genes: ENPP7

118. (No2)
   0.00017921 prot_Q86VZ5 [extracellular] + pmet_HMR_0736 [cytosol] => 1,2-diacylglycerol-LD-PC pool [cytosol] + SM pool [cytosol]
   Genes: SGMS1

119. Sphingomyelin Synthase 2 (No1)
   PC-LD pool + ceramide pool + 0.00017921 prot_Q8NHU3 => SM pool + 1,2-diacylglycerol-LD-PC pool  (extracellular)
   Genes: SGMS2

120. (arm)
   H2O + sphingosine-1-phosphate => pmet_HMR_0783  (extracellular)
   Genes: PLPP1 or PLPP2 or PLPP3

121. (No1)
   7.8468e-07 prot_O14494 + pmet_HMR_0783 => Pi + sphingosine  (extracellular)
   Genes: PLPP1

122. (No2)
   7.8468e-07 prot_O43688 + pmet_HMR_0783 => Pi + sphingosine  (extracellular)
   Genes: PLPP2

123. (No3)
   7.8468e-07 prot_O14495 + pmet_HMR_0783 => Pi + sphingosine  (extracellular)
   Genes: PLPP3

124. (No1)
   glucosylceramide pool [Golgi apparatus] + UDP-galactose [Golgi apparatus] + 0.0015694 prot_Q9Y2A9 [extracellular] => H+ [Golgi apparatus] + LacCer pool [Golgi apparatus] + UDP [Golgi apparatus]
   Genes: B3GNT3

125. (No1)
   LacCer pool [Golgi apparatus] + UDP-galactose [Golgi apparatus] + 4444.44 prot_Q9NPC4 [extracellular] => globotriaosylceramide [Golgi apparatus] + H+ [Golgi apparatus] + UDP [Golgi apparatus]
   Genes: A4GALT

126. (No1)
   globotriaosylceramide [Golgi apparatus] + UDP-N-acetyl-D-galactosamine [Golgi apparatus] + 0.24582 prot_O75752 [extracellular] => globoside [Golgi apparatus] + H+ [Golgi apparatus] + UDP [Golgi apparatus]
   Genes: B3GALNT1

127. (No1)
   globoside [Golgi apparatus] + UDP-galactose [Golgi apparatus] + 5.4616e-08 prot_Q9Y2C3 [extracellular] => galactosylgloboside [Golgi apparatus] + H+ [Golgi apparatus] + UDP [Golgi apparatus]
   Genes: B3GALT5

128. (No1)
   galactosylgloboside [Golgi apparatus] + UDP-N-acetylglucosamine [Golgi apparatus] + 0.0015694 prot_Q9Y2A9 [extracellular] => glcnac-gal-globoside [Golgi apparatus] + H+ [Golgi apparatus] + UDP [Golgi apparatus]
   Genes: B3GNT3

129. (No1)
   glcnac-gal-globoside [Golgi apparatus] + UDP-galactose [Golgi apparatus] + 0.0015694 prot_Q9Y2A9 [extracellular] => gal-glcnac-gal-globoside [Golgi apparatus] + H+ [Golgi apparatus] + UDP [Golgi apparatus]
   Genes: B3GNT3

130. (arm)
   CMP-N-acetylneuraminate + galactosylgloboside => pmet_HMR_8155  (Golgi apparatus)
   Genes: ST3GAL1 or ST3GAL4 or ST3GAL2

131. (No1)
   8.6806e-06 prot_Q11201 [extracellular] + pmet_HMR_8155 [Golgi apparatus] => CMP [Golgi apparatus] + H+ [Golgi apparatus] + sialyl-galactosylgloboside [Golgi apparatus]
   Genes: ST3GAL1

132. (No1)
   CMP-N-acetylneuraminate [Golgi apparatus] + sialyl-galactosylgloboside [Golgi apparatus] + 0.00047081 prot_Q9UJ37 [extracellular] => CMP [Golgi apparatus] + H+ [Golgi apparatus] + sialyl(1,3)-sialyl(2,6)-galactosylgloboside [Golgi apparatus]
   Genes: ST6GALNAC2

133. (No1)
   CMP-N-acetylneuraminate [Golgi apparatus] + sialyl-galactosylgloboside [Golgi apparatus] + 0.00047081 prot_Q9UJ37 [extracellular] => CMP [Golgi apparatus] + H+ [Golgi apparatus] + sialyl(2,3)-sialyl(2,6)-galactosylgloboside [Golgi apparatus]
   Genes: ST6GALNAC2

134. (No1)
   CMP-N-acetylneuraminate [Golgi apparatus] + sialyl-galactosylgloboside [Golgi apparatus] + 0.016033 prot_Q92185 [extracellular] => CMP [Golgi apparatus] + disialylgalactosylgloboside [Golgi apparatus] + H+ [Golgi apparatus]
   Genes: ST8SIA1

135. (No2)
   0.00047081 prot_Q11206 [extracellular] + pmet_HMR_8155 [Golgi apparatus] => CMP [Golgi apparatus] + H+ [Golgi apparatus] + sialyl-galactosylgloboside [Golgi apparatus]
   Genes: ST3GAL4

136. (No3)
   8.6806e-06 prot_Q16842 [extracellular] + pmet_HMR_8155 [Golgi apparatus] => CMP [Golgi apparatus] + H+ [Golgi apparatus] + sialyl-galactosylgloboside [Golgi apparatus]
   Genes: ST3GAL2

137. (arm)
   galactosylgloboside + GDP-L-fucose => pmet_HMR_8221  (Golgi apparatus)
   Genes: FUT1 or FUT2

138. (No1)
   pmet_HMR_8221 [Golgi apparatus] + 2.6558e-08 prot_P19526 [extracellular] => fucosyl-galactosylgloboside [Golgi apparatus] + GDP [Golgi apparatus] + H+ [Golgi apparatus]
   Genes: FUT1

139. (No2)
   pmet_HMR_8221 [Golgi apparatus] + 0.039683 prot_Q10981 [extracellular] => fucosyl-galactosylgloboside [Golgi apparatus] + GDP [Golgi apparatus] + H+ [Golgi apparatus]
   Genes: FUT2

140. (No1)
   globoside [Golgi apparatus] + N-acetylgalactosamine [Golgi apparatus] + 0.0015694 prot_Q9Y2A9 [extracellular] => beta-GalNAc-globoside [Golgi apparatus] + H2O [Golgi apparatus]
   Genes: B3GNT3

141. (No1)
   globoside [Golgi apparatus] + UDP-N-acetyl-D-galactosamine [Golgi apparatus] + 8.0051e-05 prot_Q8N5D6 [extracellular] => alpha-GalNAc-globoside [Golgi apparatus] + H+ [Golgi apparatus] + UDP [Golgi apparatus]
   Genes: GBGT1

142. (No1)
   globotriaosylceramide [Golgi apparatus] + UDP-galactose [Golgi apparatus] + 0.0015694 prot_Q9Y2A9 [extracellular] => galthcrm heparan sulfate [Golgi apparatus] + H+ [Golgi apparatus] + UDP [Golgi apparatus]
   Genes: B3GNT3

143. (No1)
   galthcrm heparan sulfate [Golgi apparatus] + UDP-galactose [Golgi apparatus] + 0.0015694 prot_Q9Y2A9 [extracellular] => galgalthcrm heparan sulfate [Golgi apparatus] + H+ [Golgi apparatus] + UDP [Golgi apparatus]
   Genes: B3GNT3

144. (No1)
   galgalthcrm heparan sulfate [Golgi apparatus] + UDP-galactose [Golgi apparatus] + 0.0015694 prot_Q9Y2A9 [extracellular] => galgalgalthcrm heparan sulfate [Golgi apparatus] + H+ [Golgi apparatus] + UDP [Golgi apparatus]
   Genes: B3GNT3

145. (No1)
   LacCer pool [Golgi apparatus] + UDP-N-acetyl-D-galactosamine [Golgi apparatus] + 3.0418e-08 prot_Q00973 [extracellular] => GA2 [Golgi apparatus] + H+ [Golgi apparatus] + UDP [Golgi apparatus]
   Genes: B4GALNT1

146. (No1)
   GA2 [Golgi apparatus] + UDP-galactose [Golgi apparatus] + 5.4616e-08 prot_O96024 [extracellular] => GA1 [Golgi apparatus] + H+ [Golgi apparatus] + UDP [Golgi apparatus]
   Genes: B3GALT4

147. (arm)
   CMP-N-acetylneuraminate + GA1 => pmet_HMR_8167  (Golgi apparatus)
   Genes: ST3GAL1 or ST3GAL4 or ST3GAL2

148. (No1)
   8.6806e-06 prot_Q11201 [extracellular] + pmet_HMR_8167 [Golgi apparatus] => CMP [Golgi apparatus] + GM1b [Golgi apparatus] + H+ [Golgi apparatus]
   Genes: ST3GAL1

149. (arm)
   CMP-N-acetylneuraminate + GM1b => pmet_HMR_8168  (Golgi apparatus)
   Genes: ST6GALNAC5 or ST6GALNAC4 or ST6GALNAC6 or ST6GALNAC3

150. (No1)
   pmet_HMR_8168 [Golgi apparatus] + 0.00047081 prot_Q9BVH7 [extracellular] => CMP [Golgi apparatus] + GD1alpha [Golgi apparatus] + H+ [Golgi apparatus]
   Genes: ST6GALNAC5

151. (No1)
   CMP-N-acetylneuraminate [Golgi apparatus] + GD1alpha [Golgi apparatus] + 0.00047081 prot_Q9UJ37 [extracellular] => CMP [Golgi apparatus] + GT1aalpha [Golgi apparatus] + H+ [Golgi apparatus]
   Genes: ST6GALNAC2

152. (No1)
   CMP-N-acetylneuraminate [Golgi apparatus] + GT1aalpha [Golgi apparatus] + 0.00047081 prot_Q9UJ37 [extracellular] => CMP [Golgi apparatus] + GQ1balpha [Golgi apparatus] + H+ [Golgi apparatus]
   Genes: ST6GALNAC2

153. (No2)
   pmet_HMR_8168 [Golgi apparatus] + 0.00047081 prot_Q9H4F1 [extracellular] => CMP [Golgi apparatus] + GD1alpha [Golgi apparatus] + H+ [Golgi apparatus]
   Genes: ST6GALNAC4

154. (No3)
   pmet_HMR_8168 [Golgi apparatus] + 0.00047081 prot_Q969X2 [extracellular] => CMP [Golgi apparatus] + GD1alpha [Golgi apparatus] + H+ [Golgi apparatus]
   Genes: ST6GALNAC6

155. (No4)
   pmet_HMR_8168 [Golgi apparatus] + 0.00047081 prot_Q8NDV1 [extracellular] => CMP [Golgi apparatus] + GD1alpha [Golgi apparatus] + H+ [Golgi apparatus]
   Genes: ST6GALNAC3

156. (No1)
   CMP-N-acetylneuraminate [Golgi apparatus] + GM1b [Golgi apparatus] + 0.00047081 prot_O15466 [extracellular] => CMP [Golgi apparatus] + GD1c [Golgi apparatus] + H+ [Golgi apparatus]
   Genes: ST8SIA5

157. (No2)
   0.00047081 prot_Q11206 [extracellular] + pmet_HMR_8167 [Golgi apparatus] => CMP [Golgi apparatus] + GM1b [Golgi apparatus] + H+ [Golgi apparatus]
   Genes: ST3GAL4

158. (No3)
   8.6806e-06 prot_Q16842 [extracellular] + pmet_HMR_8167 [Golgi apparatus] => CMP [Golgi apparatus] + GM1b [Golgi apparatus] + H+ [Golgi apparatus]
   Genes: ST3GAL2

159. (No1)
   CMP-N-acetylneuraminate [Golgi apparatus] + GA2 [Golgi apparatus] + 0.00047081 prot_Q9UJ37 [extracellular] => CMP [Golgi apparatus] + GM2alpha [Golgi apparatus] + H+ [Golgi apparatus]
   Genes: ST6GALNAC2

160. (No1)
   GM2alpha [Golgi apparatus] + UDP-galactose [Golgi apparatus] + 0.0015694 prot_Q9Y2A9 [extracellular] => GM1alpha [Golgi apparatus] + H+ [Golgi apparatus] + UDP [Golgi apparatus]
   Genes: B3GNT3

161. (No1)
   CMP-N-acetylneuraminate [Golgi apparatus] + GM1alpha [Golgi apparatus] + 0.00047081 prot_Q9UJ37 [extracellular] => CMP [Golgi apparatus] + GD1beta [Golgi apparatus] + H+ [Golgi apparatus]
   Genes: ST6GALNAC2

162. (No1)
   CMP-N-acetylneuraminate [Golgi apparatus] + LacCer pool [Golgi apparatus] + 0.45929 prot_Q9UNP4 [extracellular] => CMP [Golgi apparatus] + GM3 [Golgi apparatus] + H+ [Golgi apparatus]
   Genes: ST3GAL5

163. (No1)
   CMP-N-acetylneuraminate [Golgi apparatus] + GM3 [Golgi apparatus] + 0.016033 prot_Q92185 [extracellular] => CMP [Golgi apparatus] + GD3 [Golgi apparatus] + H+ [Golgi apparatus]
   Genes: ST8SIA1

164. HMR_8226
   acetyl-CoA + GD3 => 9-O-acetylated-GD3 + CoA  (Golgi apparatus)
   Genes: SLC33A1

165. (No1)
   CMP-N-acetylneuraminate [Golgi apparatus] + GD3 [Golgi apparatus] + 0.00047081 prot_O15466 [extracellular] => CMP [Golgi apparatus] + GT3 [Golgi apparatus] + H+ [Golgi apparatus]
   Genes: ST8SIA5

166. HMR_8228
   acetyl-CoA + GT3 => 9-O-acetylated-GT3 + CoA  (Golgi apparatus)
   Genes: SLC33A1

167. (No1)
   GT3 [Golgi apparatus] + UDP-N-acetyl-D-galactosamine [Golgi apparatus] + 3.0418e-08 prot_Q00973 [extracellular] => GT2 [Golgi apparatus] + H+ [Golgi apparatus] + UDP [Golgi apparatus]
   Genes: B4GALNT1

168. (No1)
   GT2 [Golgi apparatus] + UDP-galactose [Golgi apparatus] + 5.4616e-08 prot_O96024 [extracellular] => GT1c [Golgi apparatus] + H+ [Golgi apparatus] + UDP [Golgi apparatus]
   Genes: B3GALT4

169. (No1)
   CMP-N-acetylneuraminate [Golgi apparatus] + GT1c [Golgi apparatus] + 0.00047081 prot_Q9UJ37 [extracellular] => CMP [Golgi apparatus] + GQ1c [Golgi apparatus] + H+ [Golgi apparatus]
   Genes: ST6GALNAC2

170. (No1)
   CMP-N-acetylneuraminate [Golgi apparatus] + GQ1c [Golgi apparatus] + 0.00047081 prot_Q9UJ37 [extracellular] => CMP [Golgi apparatus] + GP1c [Golgi apparatus] + H+ [Golgi apparatus]
   Genes: ST6GALNAC2

171. (No1)
   CMP-N-acetylneuraminate [Golgi apparatus] + GQ1c [Golgi apparatus] + 0.00047081 prot_O15466 [extracellular] => CMP [Golgi apparatus] + GP1calpha [Golgi apparatus] + H+ [Golgi apparatus]
   Genes: ST8SIA5

172. (No1)
   GD3 [Golgi apparatus] + UDP-N-acetyl-D-galactosamine [Golgi apparatus] + 3.0418e-08 prot_Q00973 [extracellular] => GD2 [Golgi apparatus] + H+ [Golgi apparatus] + UDP [Golgi apparatus]
   Genes: B4GALNT1

173. (No1)
   GD2 [Golgi apparatus] + UDP-galactose [Golgi apparatus] + 5.4616e-08 prot_O96024 [extracellular] => GD1b [Golgi apparatus] + H+ [Golgi apparatus] + UDP [Golgi apparatus]
   Genes: B3GALT4

174. (arm)
   CMP-N-acetylneuraminate + GD1b => pmet_HMR_8189  (Golgi apparatus)
   Genes: ST3GAL1 or ST3GAL4 or ST3GAL2

175. (No1)
   8.6806e-06 prot_Q11201 [extracellular] + pmet_HMR_8189 [Golgi apparatus] => CMP [Golgi apparatus] + GT1b [Golgi apparatus] + H+ [Golgi apparatus]
   Genes: ST3GAL1